AAA028G02Balanced (celawson87/reverseEcology), a genome-scale metabolic model of an organism or community that the file does not name: subsystems with one or two reactions (part 2 of 2)

- ribose-5-phosphate + Uracil → H2O + Pseudouridine 5'-phosphate in the cytoplasm. Uracil hydro-lyase (adding D-ribose 5-phosphate) (EC 4.2.1.70), encoded by (AAA028G02_AnnotatedGenome.CDS.2429 and AAA028G02_AnnotatedGenome.CDS.1959) or unknown genes and AAA028G02_AnnotatedGenome.CDS.2323 and unknown gene and AAA028G02_AnnotatedGenome.CDS.2192).
Subsystem: Ribosome biogenesis bacterial|tRNA modification Bacteria|rRNA modification Bacteria

- trdrd + H2O2 → trdox + 2 H2O in the cytoplasm. hydrogen peroxide reductase (thioredoxin) (EC 1.11.1.-), encoded by AAA028G02_AnnotatedGenome.CDS.1780.
Subsystem: Glycine reductase, sarcosine reductase and betaine reductase

- 5-O--1-Carboxyvinyl-3-phosphoshikimate → H+ + Phosphate + Chorismate in the cytoplasm. 5-O-(1-Carboxyvinyl)-3-phosphoshikimate phosphate-lyase (EC 4.2.3.5), encoded by AAA028G02_AnnotatedGenome.CDS.2129.
Subsystem: Common Pathway For Synthesis of Aromatic Compounds (DAHP synthase to chorismate)|Chorismate Synthesis|YgfZ

- 2-Hydroxyethyl-ThPP + 2-Oxobutyrate ⇌ 2-Aceto-2-hydroxybutanoate + TPP in the cytoplasm. (S)-2-Aceto-2-hydroxybutanoate pyruvate-lyase (carboxylating) (EC 2.2.1.6), encoded by AAA028G02_AnnotatedGenome.CDS.1928 and AAA028G02_AnnotatedGenome.CDS.1929.
- ALCTT + TPP ⇌ Pyruvate + 2-Hydroxyethyl-ThPP in the cytoplasm. 2-Acetolactate pyruvate-lyase (carboxylating) (EC 2.2.1.6), encoded by AAA028G02_AnnotatedGenome.CDS.1928 and AAA028G02_AnnotatedGenome.CDS.1929.
Subsystem: Branched-Chain Amino Acid Biosynthesis|Acetoin, butanediol metabolism

- Ornithine → H+ + L-Proline + NH3 in the cytoplasm. L-Ornithine ammonia-lyase(cyclizing) (EC 4.3.1.12), encoded by AAA028G02_AnnotatedGenome.CDS.2270.
Subsystem: Threonine degradation|Proline, 4-hydroxyproline uptake and utilization|Arginine and Ornithine Degradation

- H+ + 2-Oxoglutarate + TPP → CO2 + 3-Carboxy-1-hydroxypropyl-ThPP in the cytoplasm. 2-Oxoglutarate:Thiamin diphosphate 2-oxidoreductase(decarboxylating (EC 1.2.4.2), encoded by AAA028G02_AnnotatedGenome.CDS.1520.
- Lipoamide + 3-Carboxy-1-hydroxypropyl-ThPP ⇌ TPP + S-Succinyldihydrolipoamide in the cytoplasm. 3-Carboxy-1-hydroxypropyl-ThPP:lipoamde (EC 1.2.4.2), encoded by AAA028G02_AnnotatedGenome.CDS.1520.
Subsystem: Dehydrogenase complexes|TCA Cycle

- D-Glucosamine1-phosphate ⇌ D-Glucosamine phosphate in the cytoplasm. D-Glucosamine 1-phosphate 1,6-phosphomutase (EC 5.4.2.10, 5.4.2.2), encoded by AAA028G02_AnnotatedGenome.CDS.2425.
Subsystem: UDP-N-acetylmuramate from Fructose-6-phosphate Biosynthesis|Sialic Acid Metabolism

- 5-Aminolevulinate ⇌ L-Glutamate1-semialdehyde in the cytoplasm. (S)-4-Amino-5-oxopentanoate 4,5-aminomutase (EC 5.4.3.8), encoded by AAA028G02_AnnotatedGenome.CDS.1840.
- 2 H+ + O2 + CoproporphyrinogenIII ⇌ 2 H2O + 2 CO2 + ProtoporphyrinogenIX in the cytoplasm. Coproporphyrinogen:oxygen oxidoreductase(decarboxylating) (EC 1.3.3.3), encoded by AAA028G02_AnnotatedGenome.CDS.1365.
Subsystem: Experimental tye|Heme and Siroheme Biosynthesis

- H2O + D-Glucosamine phosphate → NH3 + D-fructose-6-phosphate in the cytoplasm. D-Glucosamine-6-phosphate ketol-isomerase(deaminating) (EC 3.5.99.6), encoded by AAA028G02_AnnotatedGenome.CDS.1574.
Subsystem: Chitin and N-acetylglucosamine utilization|Formaldehyde assimilation: Ribulose monophosphate pathway|Sugar utilization in Thermotogales

- CO2 + 2-Hydroxyethyl-ThPP → H+ + Pyruvate + TPP in the cytoplasm. pyruvate:thiamin diphosphate acetaldehydetransferase (EC 1.2.4.1, 2.2.1.6, 4.1.1.1), encoded by (AAA028G02_AnnotatedGenome.CDS.1928 and AAA028G02_AnnotatedGenome.CDS.1929) or (AAA028G02_AnnotatedGenome.CDS.1421 and unknown gene).
Subsystem: Dehydrogenase complexes|Methionine Degradation|Pyruvate metabolism II: acetyl-CoA, acetogenesis from pyruvate

- NH3 [extracellular] ⇌ NH3 [cytoplasm]. Ammonia transport via diffusion, encoded by AAA028G02_AnnotatedGenome.CDS.2005.
Subsystem: Ammonia assimilation

- H2O + Farnesyldiphosphate + Heme ⇌ PPi + hemeO in the cytoplasm. Heme O synthase (EC 2.5.1.-), encoded by AAA028G02_AnnotatedGenome.CDS.1507.
Subsystem: Flavohaemoglobin|Biogenesis of cytochrome c oxidases

- Lipoamide + 2-Hydroxyethyl-ThPP ⇌ TPP + S-Acetyldihydrolipoamide in the cytoplasm. 2-(alpha-Hydroxyethyl)thiamine diphosphate:lipoamide (EC 1.2.4.1), encoded by AAA028G02_AnnotatedGenome.CDS.1421 and unknown gene.
Subsystem: Dehydrogenase complexes|Pyruvate metabolism II: acetyl-CoA, acetogenesis from pyruvate

- GDP-mannose → H2O + GDP-4-dehydro-D-rhamnose in the cytoplasm. GDPmannose 4,6-hydro-lyase (EC 4.2.1.47), encoded by AAA028G02_AnnotatedGenome.CDS.2285.
Subsystem: Perosamine Synthesis Vibrio|Colanic acid biosynthesis

- H2O + ATP + L-Glutamine + XMP → PPi + H+ + L-Glutamate + AMP + GMP in the cytoplasm. Xanthosine-5'-phosphate:L-glutamine amido-ligase (AMP-forming) (EC 6.3.5.2), encoded by AAA028G02_AnnotatedGenome.CDS.2404.
Subsystem: Staphylococcal pathogenicity islands SaPI|Purine conversions

- L-Arabinonate → H2O + 2-Dehydro-3-deoxy-L-pentonate in the cytoplasm. L-Arabinonate hydro-lyase (EC 4.2.1.25), encoded by AAA028G02_AnnotatedGenome.CDS.1432.
Subsystem: L-Arabinose utilization

- H+ [extracellular] + HYXN [extracellular] ⇌ H+ [cytoplasm] + HYXN [cytoplasm]. Hypoxanthine ion-coupled transport, encoded by AAA028G02_AnnotatedGenome.CDS.2158.
Subsystem: Purine Utilization

- H+ + ATP + L-Glutamate ⇌ ADP + L-Glutamyl 5-phosphate in the cytoplasm. ATP:L-glutamate 5-phosphotransferase (EC 2.7.2.11), encoded by AAA028G02_AnnotatedGenome.CDS.1922.
Subsystem: Proline Synthesis|Proline, 4-hydroxyproline uptake and utilization

- H2O + S-Dihydroorotate ⇌ H+ + N-Carbamoyl-L-aspartate in the cytoplasm. (S)-Dihydroorotate amidohydrolase (EC 3.5.2.3), encoded by AAA028G02_AnnotatedGenome.CDS.2138.
Subsystem: De Novo Pyrimidine Synthesis|Allantoin degradation|YgfZ|Zinc regulated enzymes

- 2-Oxoglutarate + phosphoserine ⇌ 3-Phosphonooxypyruvate + L-Glutamate in the cytoplasm. 3-Phosphoserine:2-oxoglutarate aminotransferase (EC 2.6.1.52), encoded by AAA028G02_AnnotatedGenome.CDS.1706.
- 2-Oxoglutarate + 4-(Phosphonooxy)-threonine ⇌ L-Glutamate + 2-Oxo-3-hydroxy-4-phosphobutanoate in the cytoplasm. O-Phospho-4-hydroxy-L-threonine:2-oxoglutarate aminotransferase (EC 2.6.1.52), encoded by AAA028G02_AnnotatedGenome.CDS.1706.
Subsystem: Glycine and Serine Utilization|Serine Biosynthesis|Pyridoxin (Vitamin B6) Biosynthesis|Aminotransferases:Aromatic Pathway and More, A work in progress

- Phosphate + Nicotinate D-ribonucleoside ⇌ Ribose 1-phosphate + Niacin in the cytoplasm. Nicotinate D-ribonucleoside:orthophosphate ribosyltransferase (EC 2.4.2.1), encoded by AAA028G02_AnnotatedGenome.CDS.2376.
- Phosphate + N-Ribosylnicotinamide ⇌ Ribose 1-phosphate + Nicotinamide in the cytoplasm. N-Ribosylnicotinamide:orthophosphate ribosyltransferase (EC 2.4.2.1), encoded by AAA028G02_AnnotatedGenome.CDS.2376.
Subsystem: Deoxyribose and Deoxynucleoside Catabolism|Adenosyl nucleosidases|Purine conversions|pyrimidine conversions

- H+ + Phosphate + Thymidine ⇌ deoxyribose-1-phosphate + Thymine in the cytoplasm. Thymidine:orthophosphate deoxyribosyltransferase (EC 2.4.2.4), encoded by AAA028G02_AnnotatedGenome.CDS.2382.
Subsystem: Deoxyribose and Deoxynucleoside Catabolism|pyrimidine conversions

- CoA + NAD + 3-Oxopropanoate ⇌ Acetyl-CoA + NADH + CO2 in the cytoplasm. 3-Oxopropanoate:NAD+ oxidoreductase (decarboxylating, (EC 1.2.1.18, 1.2.1.27), encoded by AAA028G02_AnnotatedGenome.CDS.2504.
Subsystem: Inositol catabolism

- Dihydroneopterin ⇌ 6-hydroxymethyl dihydropterin + Glycolaldehyde in the cytoplasm. 2-Amino-4-hydroxy-6-(D-erythro-1,2,3-trihydroxypropyl)-7,8- (EC 4.1.2.25), encoded by AAA028G02_AnnotatedGenome.CDS.1497.
Subsystem: Folate Biosynthesis|Folate Biosynthesis (Phoenix Copy)|Methanopterin biosynthesis2|Pterin metabolism 3

- H2O + Glycine + 5-10-Methylenetetrahydrofolate ⇌ Tetrahydrofolate + L-Serine in the cytoplasm. 5,10-Methylenetetrahydrofolate:glycine hydroxymethyltransferase (EC 2.1.2.1), encoded by AAA028G02_AnnotatedGenome.CDS.2553.
Subsystem: Glycine and Serine Utilization|Serine Biosynthesis|Glycine cleavage system|Serine-glyoxylate cycle|Glycine Biosynthesis|Folate Biosynthesis|Flavohaemoglobin|Photorespiration (oxidative C2 cycle)|Folate Biosynthesis (Phoenix Copy)|5-FCL-like protein

- NAD + (R)-3-Hydroxybutanoate ⇌ H+ + NADH + Acetoacetate in the cytoplasm. 3 Hydroxybutanoate NAD oxidoreductase (EC 1.1.1.30), encoded by AAA028G02_AnnotatedGenome.CDS.2600.
Subsystem: Polyhydroxybutyrate metabolism

- 3 H2O + GTP → PPi + H+ + Formate + 2,5-Diamino-6-(5'-phosphoribosylamino)-4-pyrimidineone in the cytoplasm. GTP 7,8-8,9-dihydrolase (pyrophosphate-forming) (EC 3.5.4.25), encoded by AAA028G02_AnnotatedGenome.CDS.2495.
- D-Ribulose5-phosphate → H+ + Formate + 3-4-dihydroxy-2-butanone4-phosphate in the cytoplasm. 3,4-Dihydroxy-2-butanone 4-phosphate synthase (EC 4.1.99.12), encoded by AAA028G02_AnnotatedGenome.CDS.2495 and AAA028G02_AnnotatedGenome.CDS.2495.
Subsystem: Riboflavin, FMN and FAD metabolism|YgfZ

- NADP + 5-10-Methylenetetrahydrofolate ⇌ NADPH + 5-10-Methenyltetrahydrofolate in the cytoplasm. 5,10-methylenetetrahydrofolate:NADP+ oxidoreductase (EC 1.5.1.5), encoded by AAA028G02_AnnotatedGenome.CDS.1059 and AAA028G02_AnnotatedGenome.CDS.1059.
Subsystem: One-carbon metabolism by tetrahydropterines|Serine-glyoxylate cycle

- NAD + H2O + L-Alanine ⇌ H+ + NADH + Pyruvate + NH3 in the cytoplasm. L-Alanine:NAD+ oxidoreductase (deaminating) (EC 1.4.1.1), encoded by AAA028G02_AnnotatedGenome.CDS.2198.
Subsystem: Pyruvate Alanine Serine Interconversions

- Acetyl-CoA + Carboxybiotin-carboxyl-carrier protein → Malonyl-CoA + Holo-[carboxylase] in the cytoplasm. Acetyl-CoA:carbon-dioxide ligase (ADP-forming) (EC 6.4.1.2), encoded by AAA028G02_AnnotatedGenome.CDS.2372 and AAA028G02_AnnotatedGenome.CDS.2372.
Subsystem: Fatty Acid Biosynthesis FASII|Na+ translocating decarboxylases and related biotin-dependent enzymes

- 2 H2O2 → 2 H2O + O2 in the cytoplasm. hydrogen-peroxide:hydrogen-peroxide oxidoreductase (EC 1.11.1.6), encoded by AAA028G02_AnnotatedGenome.CDS.1559.
Subsystem: Protection from Reactive Oxygen Species|Photorespiration (oxidative C2 cycle)|Oxidative stress

- H+ + NADH + 2-C-methyl-D-erythritol2-4-cyclodiphosphate → NAD + H2O + 1-Hydroxy-2-methyl-2-butenyl 4-diphosphate in the cytoplasm. MECDPDH, encoded by AAA028G02_AnnotatedGenome.CDS.1951.
Subsystem: Nonmevalonate Branch of Isoprenoid Biosynthesis|Isoprenoid Biosynthesis

- H2O [cytoplasm] + ATP [cytoplasm] + Zn2+ [extracellular] → H+ [cytoplasm] + Phosphate [cytoplasm] + ADP [cytoplasm] + Zn2+ [cytoplasm]. Zinc-ABC transport (EC 3.A.1.15.-, 7.2.2.s), encoded by AAA028G02_AnnotatedGenome.CDS.1592 and (AAA028G02_AnnotatedGenome.CDS.1591 or AAA028G02_AnnotatedGenome.CDS.1603) and AAA028G02_AnnotatedGenome.CDS.1593.
Subsystem: Transport of Zinc

- 2-Oxoglutarate + GABA ⇌ L-Glutamate + 4-Oxobutanoate in the cytoplasm. 4-Aminobutanoate:2-oxoglutarate aminotransferase (EC 2.6.1.19), encoded by AAA028G02_AnnotatedGenome.CDS.1466.
Subsystem: Putrescine utilization pathways

- CoA + H+ + Citrate → Acetyl-CoA + H2O + Oxaloacetate in the cytoplasm. Citrate oxaloacetate-lyase ((pro-3S)-CH2COO- -> acetyl-CoA) (EC 2.3.3.1, 2.3.3.3, 4.1.3.7), encoded by AAA028G02_AnnotatedGenome.CDS.1704.
Subsystem: Glyoxylate bypass|Glyoxylate Synthesis

- ATP + 6-hydroxymethyl dihydropterin ⇌ AMP + 2-Amino-4-hydroxy-6-hydroxymethyl-7-8-dihydropteridinediphosphate in the cytoplasm. ATP:2-amino-4-hydroxy-6-hydroxymethyl-7,8-dihydropteridine (EC 2.7.6.3), encoded by AAA028G02_AnnotatedGenome.CDS.1496.
Subsystem: Folate Biosynthesis|Folate Biosynthesis (Phoenix Copy)|YgfZ|Methanopterin biosynthesis2|Pterin metabolism 3

- CoA + ATP + Succinate ⇌ Phosphate + ADP + Succinyl-CoA in the cytoplasm. Succinate:CoA ligase (ADP-forming) (EC 6.2.1.4, 6.2.1.5), encoded by AAA028G02_AnnotatedGenome.CDS.2400 and AAA028G02_AnnotatedGenome.CDS.2399.
Subsystem: Dehydrogenase complexes|TCA Cycle|Serine-glyoxylate cycle

- ATP + D-Fructose ⇌ ADP + D-fructose-6-phosphate in the cytoplasm. ATP:D-fructose 6-phosphotransferase (EC 2.7.1.1, 2.7.1.4), encoded by AAA028G02_AnnotatedGenome.CDS.1744.
Subsystem: Fructose utilization

- H2O + N-Acetyl-D-glucosamine 6-phosphate ⇌ Acetate + D-Glucosamine phosphate in the cytoplasm. N-Acetyl-D-glucosamine-6-phosphate amidohydrolase (EC 3.5.1.25), encoded by AAA028G02_AnnotatedGenome.CDS.1486.
Subsystem: Chitin and N-acetylglucosamine utilization|Sugar utilization in Thermotogales|Sialic Acid Metabolism

- ATP + ribose-5-phosphate ⇌ AMP + PRPP in the cytoplasm. ATP:D-ribose-5-phosphate pyrophosphotransferase (EC 2.7.6.1), encoded by AAA028G02_AnnotatedGenome.CDS.1669.
Subsystem: Pentose phosphate pathway|YgfZ|De Novo Purine Biosynthesis

- Isopentenyldiphosphate + Farnesylfarnesylgeraniol → PPi + Solanesyl diphosphate in the cytoplasm. (E)-octaprenyl-diphosphate:isopentenyl-diphosphate (EC 2.5.1.11), encoded by AAA028G02_AnnotatedGenome.CDS.1443.
Subsystem: Polyprenyl Diphosphate Biosynthesis

- H2O + Succinylbenzoate → SHCHC in the cytoplasm. O-succinylbenzoate-CoA synthase (EC 4.2.1.-, 4.2.1.113), encoded by AAA028G02_AnnotatedGenome.CDS.1461.
Subsystem: Menaquinone and Phylloquinone Biosynthesis|Muconate lactonizing enzyme family

- ATP + Shikimate ⇌ ADP + 3-phosphoshikimate in the cytoplasm. ATP:shikimate 3-phosphotransferase (EC 2.7.1.71), encoded by AAA028G02_AnnotatedGenome.CDS.2130.
Subsystem: Cell envelope-associated LytR-CpsA-Psr transcriptional attenuators|Common Pathway For Synthesis of Aromatic Compounds (DAHP synthase to chorismate)|Benzoate transport and degradation cluster|Chorismate Synthesis

- K+ [extracellular] ⇌ K+ [cytoplasm]. Potassium uptake (EC 1.A.1.-.-), encoded by AAA028G02_AnnotatedGenome.CDS.2517.
Subsystem: Potassium homeostasis

- H+ + H2CO3 ⇌ H2O + CO2 in the cytoplasm. Carbonic acid hydro-lyase (EC 4.2.1.1), encoded by AAA028G02_AnnotatedGenome.CDS.1718.
Subsystem: Cyanate hydrolysis|Zinc regulated enzymes|CO2 uptake, carboxysome|Carboxysome|Bacterial cyanide production and tolerance mechanisms

- H2O + 2 ATP + H2CO3 + L-Glutamine → H+ + Phosphate + 2 ADP + L-Glutamate + Carbamoylphosphate in the cytoplasm. Carbon-dioxide:L-glutamine amido-ligase (ADP-forming, (EC 6.3.5.5), encoded by AAA028G02_AnnotatedGenome.CDS.810 and AAA028G02_AnnotatedGenome.CDS.2140.
Subsystem: De Novo Pyrimidine Synthesis|Macromolecular synthesis operon

- H+ + ATP + L-Glutamate + tRNA-Glu → PPi + AMP + L-Glutamyl-tRNA-Glu in the cytoplasm. L-Glutamate:tRNA(Glu) ligase (AMP-forming) (EC 6.1.1.17, 6.1.1.24), encoded by AAA028G02_AnnotatedGenome.CDS.1376.
Subsystem: Glu-tRNA(Gln) transamidation|tRNA aminoacylation|Heme and Siroheme Biosynthesis

- H+ + NADP + Reducedferredoxin ⇌ NADPH + Oxidizedferredoxin in the cytoplasm. Ferredoxin:NADP+ oxidoreductase (EC 1.18.1.2), encoded by AAA028G02_AnnotatedGenome.CDS.1825.
Subsystem: Inorganic Sulfur Assimilation|Biogenesis of cytochrome c oxidases

- Inositol 1-phosphate ⇌ D-glucose-6-phosphate in the cytoplasm. 1L-myo-Inositol-1-phosphate lyase (isomerizing) (EC 5.5.1.4), encoded by AAA028G02_AnnotatedGenome.CDS.2050.
Subsystem: Di-Inositol-Phosphate biosynthesis

- Chorismate → Prephenate in the cytoplasm. Chorismate pyruvatemutase (EC 5.4.99.5), encoded by AAA028G02_AnnotatedGenome.CDS.2191.
Subsystem: Chorismate Synthesis|Phenylalanine synthesis

- PPi + AMP → PRPP + Adenine in the cytoplasm. AMP:pyrophosphate phosphoribosyltransferase (EC 2.4.2.7, 2.4.2.8), encoded by AAA028G02_AnnotatedGenome.CDS.2163.
Subsystem: cAMP signaling in bacteria|Stringent Response, (p)ppGpp metabolism|Purine conversions

- Acetyl-CoA + Dihydrolipoamide ⇌ CoA + S-Acetyldihydrolipoamide in the cytoplasm. acetyl-CoA:enzyme N6-(dihydrolipoyl)lysine S-acetyltransferase (EC 2.3.1.12), encoded by AAA028G02_AnnotatedGenome.CDS.1553.
Subsystem: Dehydrogenase complexes|Lipoic acid metabolism|Acetoin, butanediol metabolism

- Chorismate + L-Glutamine ⇌ L-Glutamate + ADC in the cytoplasm. chorismate:L-glutamine aminotransferase (EC 2.6.1.85), encoded by AAA028G02_AnnotatedGenome.CDS.2100 or AAA028G02_AnnotatedGenome.CDS.1802 or AAA028G02_AnnotatedGenome.CDS.1802.
Subsystem: Folate Biosynthesis|Folate Biosynthesis (Phoenix Copy)|Chorismate: Intermediate for synthesis of PAPA antibiotics, PABA, anthranilate, 3-hydroxyanthranilate and more.|Tryptophan synthesis

- H2O + ATP + L-Aspartate + L-Glutamine → PPi + L-Glutamate + AMP + L-Asparagine in the cytoplasm. L-aspartate:L-glutamine amido-ligase (AMP-forming) (EC 6.3.5.4), encoded by AAA028G02_AnnotatedGenome.CDS.1895.
Subsystem: Cyanophycin Metabolism|Glutamine, Glutamate, Aspartate and Asparagine Biosynthesis

- CoA + H+ + ATP + Palmitate → PPi + AMP + Palmitoyl-CoA in the cytoplasm. Palmitate:CoA ligase (AMP-forming) (EC 6.2.1.3), encoded by AAA028G02_AnnotatedGenome.CDS.1644 or AAA028G02_AnnotatedGenome.CDS.2041.
Subsystem: HMG CoA Synthesis

- H2O [cytoplasm] + ATP [cytoplasm] + Ferrichrome [extracellular] → H+ [cytoplasm] + Phosphate [cytoplasm] + ADP [cytoplasm] + Ferrichrome [cytoplasm]. Ferrichrome ABC transport, encoded by AAA028G02_AnnotatedGenome.CDS.2606 and unknown genes.
Subsystem: Heme, hemin uptake and utilization systems in GramPositives|Iron acquisition in Streptococcus

- L-Aspartate + GTP + IMP → 2 H+ + Phosphate + GDP + Adenylosuccinate in the cytoplasm. IMP:L-aspartate ligase (GDP-forming) (EC 6.3.4.4), encoded by AAA028G02_AnnotatedGenome.CDS.1875.
Subsystem: Histidine Biosynthesis|Purine conversions

- H2O + S-Adenosyl-homocysteine ⇌ Homocysteine + Adenosine in the cytoplasm. S-Adenosyl-L-homocysteine hydrolase (EC 3.3.1.1), encoded by AAA028G02_AnnotatedGenome.CDS.2468.
Subsystem: Methionine Biosynthesis|Methionine Degradation

- H+ + ATP + L-Aspartate ⇌ ADP + 4-Phospho-L-aspartate in the cytoplasm. ATP:L-aspartate 4-phosphotransferase (EC 2.7.2.4), encoded by AAA028G02_AnnotatedGenome.CDS.1864.
- Phosphate + NADP + L-Aspartate4-semialdehyde → NADPH + 4-Phospho-L-aspartate in the cytoplasm. L-Aspartate-4-semialdehyde:NADP+ oxidoreductase (phosphorylating) (EC 1.2.1.11), encoded by AAA028G02_AnnotatedGenome.CDS.1865.
Subsystem: Lysine Biosynthesis DAP Pathway|Threonine and Homoserine Biosynthesis

- ribose-5-phosphate ⇌ D-Ribulose5-phosphate in the cytoplasm. D-Ribose-5-phosphate ketol-isomerase (EC 5.3.1.6), encoded by AAA028G02_AnnotatedGenome.CDS.2522.
Subsystem: Calvin-Benson cycle|Pentose phosphate pathway|D-ribose utilization|Dihydroxyacetone kinases

- ATP + H2CO3 + Dimethylacryloyl-CoA ⇌ H+ + Phosphate + ADP + 3-Methylglutaconyl-CoA in the cytoplasm. 3-Methylcrotonoyl-CoA:carbon-dioxide ligase (ADP-forming) (EC 6.4.1.4), encoded by AAA028G02_AnnotatedGenome.CDS.1649 or (AAA028G02_AnnotatedGenome.CDS.1650 and unknown gene).
Subsystem: Leucine Degradation and HMG-CoA Metabolism|Branched chain amino acid degradation regulons|Serine-glyoxylate cycle|HMG CoA Synthesis

- Isopentenyldiphosphate + Geranyldiphosphate → PPi + Farnesyldiphosphate in the cytoplasm. Geranyl-diphosphate:isopentenyl-diphosphate geranyltrans-transferase (EC 2.5.1.1, 2.5.1.10, 2.5.1.29), encoded by AAA028G02_AnnotatedGenome.CDS.1443.
Subsystem: Archaeal lipids

- 2-Phospho-D-glycerate ⇌ 3-Phosphoglycerate in the cytoplasm. 2-Phospho-D-glycerate 2,3-phosphomutase (EC 5.4.2.1, 5.4.2.4), encoded by AAA028G02_AnnotatedGenome.CDS.1731.
Subsystem: Glycolysis and Gluconeogenesis, including Archaeal enzymes|Threonine and Homoserine Biosynthesis|Entner-Doudoroff Pathway

- deoxyribose-5-phosphate ⇌ Glyceraldehyde3-phosphate + Acetaldehyde in the cytoplasm. 2-Deoxy-D-ribose-5-phosphate acetaldehyde-lyase (EC 4.1.2.4), encoded by AAA028G02_AnnotatedGenome.CDS.2378.
Subsystem: Deoxyribose and Deoxynucleoside Catabolism

- N-Acetyl-D-glucosamine1-phosphate + UTP ⇌ PPi + UDP-N-acetylglucosamine in the cytoplasm. UTP:N-acetyl-alpha-D-glucosamine-1-phosphate uridylyltransferase (EC 2.7.7.23), encoded by AAA028G02_AnnotatedGenome.CDS.1670 and AAA028G02_AnnotatedGenome.CDS.1670.
- NADP + UDP-MurNAc ⇌ H+ + NADPH + UDP-N-acetylglucosamine enolpyruvate in the cytoplasm. UDP-N-acetylmuramate:NADP+ oxidoreductase (EC 1.1.1.158), encoded by AAA028G02_AnnotatedGenome.CDS.2325.
Subsystem: Peptidoglycan Biosynthesis|UDP-N-acetylmuramate from Fructose-6-phosphate Biosynthesis|Peptidoglycan Biosynthesis 2

- 10-Formyltetrahydrofolate + GAR ⇌ H+ + Tetrahydrofolate + N-Formyl-GAR in the cytoplasm. 10-Formyltetrahydrofolate:5'-phosphoribosylglycinamide (EC 2.1.2.2), encoded by AAA028G02_AnnotatedGenome.CDS.2397.
Subsystem: De Novo Purine Biosynthesis|Glutathione-regulated potassium-efflux system and associated functions

- H2O + 10-Formyltetrahydrofolate → H+ + Formate + Tetrahydrofolate in the cytoplasm. 10-Formyltetrahydrofolate amidohydrolase (EC 3.5.1.10), encoded by AAA028G02_AnnotatedGenome.CDS.1689.
Subsystem: Folate transporters|5-FCL-like protein|One-carbon metabolism by tetrahydropterines

- Dihydrolipoamide + 2-Methylbutyryl-CoA ⇌ CoA + S-(2-Methylbutanoyl)-dihydrolipoamide-E in the cytoplasm. (S)-2-methylbutanoyl-CoA:enzyme N6-(dihydrolipoyl)lysine (EC 2.3.1.168), encoded by AAA028G02_AnnotatedGenome.CDS.2069.
- Isobutyryl-CoA + Dihydrolipoamide ⇌ CoA + S-(2-Methylpropionyl)-dihydrolipoamide in the cytoplasm. 2-methylpropanoyl-CoA:enzyme N6-(dihydrolipoyl)lysine (EC 2.3.1.168), encoded by AAA028G02_AnnotatedGenome.CDS.2069.
Subsystem: Isoleucine degradation|Valine degradation

- S-Aminomethyldihydrolipoylprotein + Tetrahydrofolate → NH3 + 5-10-Methylenetetrahydrofolate + Dihydrolipolprotein in the cytoplasm. S-aminomethyldihydrolipoylprotein:(6S)-tetrahydrofolate (EC 2.1.2.10), encoded by AAA028G02_AnnotatedGenome.CDS.2187 and AAA028G02_AnnotatedGenome.CDS.2072.
Subsystem: Glycine and Serine Utilization|Glycine cleavage system|Photorespiration (oxidative C2 cycle)|YgfZ

- H+ + trdox + NADPH ⇌ trdrd + NADP in the cytoplasm. TRDR (EC 1.6.4.5, 1.8.1.9), encoded by AAA028G02_AnnotatedGenome.CDS.1779.
Subsystem: Thioredoxin-disulfide reductase|Glycine reductase, sarcosine reductase and betaine reductase|pyrimidine conversions|Wyeosine-MimG Biosynthesis

- NAD + H2O + 4-Aminobutanal → 2 H+ + NADH + GABA in the cytoplasm. 4-aminobutanal:NAD+ 1-oxidoreductase (EC 1.2.1.19, 1.2.1.3), encoded by AAA028G02_AnnotatedGenome.CDS.1943 or (AAA028G02_AnnotatedGenome.CDS.2380 or AAA028G02_AnnotatedGenome.CDS.2379).
Subsystem: Polyamine Metabolism|Putrescine utilization pathways

- H2O [cytoplasm] + ATP [cytoplasm] + Cu2+ [extracellular] → H+ [cytoplasm] + Phosphate [cytoplasm] + ADP [cytoplasm] + Cu2+ [cytoplasm]. Copper transport via ABC system, encoded by AAA028G02_AnnotatedGenome.CDS.2459.
- H2O [cytoplasm] + ATP [cytoplasm] + Cu2+ [cytoplasm] → H+ [cytoplasm] + Phosphate [cytoplasm] + ADP [cytoplasm] + Cu2+ [extracellular]. Copper export via ATPase (EC 3.6.3.-, 3.6.3.4, 3.A.3.-.-), encoded by AAA028G02_AnnotatedGenome.CDS.2459.
Subsystem: Terminal cytochrome C oxidases|Copper homeostasis|Terminal cytochrome C oxidases copy

- trdox + L-Methionine + H2O ⇌ trdrd + L-Methionine S-oxide in the cytoplasm. L-methionine:oxidized-thioredoxin S-oxidoreductase (EC 1.8.4.13, 1.8.4.14), encoded by AAA028G02_AnnotatedGenome.CDS.2479.
- trdox + H2O + Peptide-L-methionine ⇌ trdrd + Peptide-L-methionine (R)-S-oxide in the cytoplasm. peptide-methionine:thioredoxin-disulfide S-oxidoreductase (EC 1.8.4.12), encoded by AAA028G02_AnnotatedGenome.CDS.2480.
Subsystem: Peptide methionine sulfoxide reductase

- ATP + Thiamine phosphate ⇌ ADP + TPP in the cytoplasm. ATP:thiamin-phosphate phosphotransferase (EC 2.7.4.16), encoded by AAA028G02_AnnotatedGenome.CDS.1990.
Subsystem: Thiamin biosynthesis

- H2O + 3-Hydroxy-L-kynurenine → H+ + L-Alanine + 3-Hydroxyanthranilate in the cytoplasm. 3-Hydroxy-L-kynurenine hydrolase (EC 3.7.1.3), encoded by AAA028G02_AnnotatedGenome.CDS.1846.
Subsystem: Pseudomonas quinolone signal PQS|NAD and NADP cofactor biosynthesis global|Tryptophan catabolism

- ATP + 5-Formyltetrahydrofolate → Phosphate + ADP + 5-10-Methenyltetrahydrofolate in the cytoplasm. 5-Formyltetrahydrofolate cyclo-ligase (ADP-forming) (EC 6.3.3.2), encoded by AAA028G02_AnnotatedGenome.CDS.1682.
Subsystem: Folate Biosynthesis|Folate Biosynthesis (Phoenix Copy)|Folate transporters|5-FCL-like protein|One-carbon metabolism by tetrahydropterines|Serine-glyoxylate cycle

- Carbamoylphosphate + Ornithine → 2 H+ + Phosphate + Citrulline in the cytoplasm. Carbamoyl-phosphate:L-ornithine carbamoyltransferase (EC 2.1.3.3), encoded by AAA028G02_AnnotatedGenome.CDS.2455.
Subsystem: Arginine Deiminase Pathway|Arginine Biosynthesis extended|Arginine Biosynthesis|Arginine and Ornithine Degradation

- 2 H+ [cytoplasm] + Ubiquinol-8 [cytoplasm] + Nitrate [cytoplasm] → H2O [cytoplasm] + 2 H+ [extracellular] + Ubiquinone-8 [cytoplasm] + Nitrite [cytoplasm]. Nitrate reductase (Ubiquinol-8) (EC 1.7.99.4), encoded by AAA028G02_AnnotatedGenome.CDS.2245 and AAA028G02_AnnotatedGenome.CDS.2248 and AAA028G02_AnnotatedGenome.CDS.2246 and AAA028G02_AnnotatedGenome.CDS.2247.
Subsystem: Nitrate and nitrite ammonification|trimethylamine N-oxide (TMAO) reductase

- H2O [cytoplasm] + ATP [cytoplasm] + Maltose [extracellular] → H+ [cytoplasm] + Phosphate [cytoplasm] + ADP [cytoplasm] + Maltose [cytoplasm]. Maltose-ABC transport (EC 3.6.3.18, 3.6.3.19, 3.A.1.1.-), encoded by (AAA028G02_AnnotatedGenome.CDS.2587 or AAA028G02_AnnotatedGenome.CDS.1701) and AAA028G02_AnnotatedGenome.CDS.1702 and AAA028G02_AnnotatedGenome.CDS.1700.
Subsystem: Fructooligosaccharides(FOS) and Raffinose Utilization|Maltose and Maltodextrin Utilization

- 2 H+ [cytoplasm] + Ubiquinone-8 [cytoplasm] + H2 [cytoplasm] → 2 H+ [extracellular] + Ubiquinol-8 [cytoplasm]. hydrogenase (ubiquinone-8: 2 protons) (EC 1.18.99.1), encoded by AAA028G02_AnnotatedGenome.CDS.1992 and unknown genes.
Subsystem: Formate hydrogenase

- H2O + phosphoserine → H+ + Phosphate + L-Serine in the cytoplasm. L-O-Phosphoserine phosphohydrolase (EC 3.1.3.3), encoded by AAA028G02_AnnotatedGenome.CDS.1474 or AAA028G02_AnnotatedGenome.CDS.2155.
Subsystem: Glycine and Serine Utilization|Serine Biosynthesis

- PPi + H2O → 2 H+ + 2 Phosphate in the cytoplasm. Pyrophosphate phosphohydrolase (EC 3.6.1.1), encoded by AAA028G02_AnnotatedGenome.CDS.2507.
Subsystem: HPr catabolite repression system

- CoA + NAD + ACTN ⇌ H+ + Acetyl-CoA + NADH + Acetaldehyde in the cytoplasm. Acetoin dehydrogenase (EC 2.3.1.190), encoded by unknown gene and AAA028G02_AnnotatedGenome.CDS.1553 and unknown genes.
Subsystem: Dehydrogenase complexes|Acetoin, butanediol metabolism

- O2 + L-Tryptophan → N-Formylkynurenine in the cytoplasm. L-tryptophan:oxygen 2,3-oxidoreductase (decyclizing) (EC 1.13.11.11, 1.13.11.52), encoded by AAA028G02_AnnotatedGenome.CDS.1845.
Subsystem: Pseudomonas quinolone signal PQS|NAD and NADP cofactor biosynthesis global

- Isocitrate ⇌ Succinate + Glyoxalate in the cytoplasm. Isocitrate glyoxylate-lyase (EC 4.1.3.1), encoded by AAA028G02_AnnotatedGenome.CDS.2501.
Subsystem: Glyoxylate bypass|Glyoxylate Synthesis|Serine-glyoxylate cycle